One subsystem of Path2Models BMID000000142567, a genome-scale metabolic model of Candidatus Liberibacter asiaticus str. gxpsy: 10 reactions and 9 genes.
The model assigns no subsystems; reactions are grouped by the KEGG pathway of their KEGG reaction, so a group may be only a fragment of its pathway. Arrows are two-way because the pipeline did not curate directions.

1. acetyl-CoA:acetoacetyl-CoA C-acetyltransferase (thioester-hydrolysing, carboxymethyl-forming), EC 2.3.3.10, 4.1.3.5
   H(+) + CoA + (3S)-3-hydroxy-3-methylglutaryl-CoA(5-) <-> acetoacetyl-CoA(4-) + H2O + acetyl-CoA(4-)  (intracellular)
   Genes: WSI_04440

2. ATP:(R)-mevalonate 5-phosphotransferase, EC 2.7.1.36
   H(+) + (R)-5-phosphonatomevalonate(3-) + ADP <-> ATP + (R)-mevalonate  (intracellular)
   Genes: WSI_04430 or WSI_04435

3. (R)-Mevalonate:NADP+ oxidoreductase (CoA acylating), EC 1.1.1.34
   2 H(+) + (3S)-3-hydroxy-3-methylglutaryl-CoA(5-) + 2 NADPH <-> CoA + (R)-mevalonate + 2 NADP(+)  (intracellular)
   Genes: WSI_04450

4. (R)-Mevalonate:NAD+ oxidoreductase (CoA-acetylating), EC 1.1.1.88
   2 H(+) + 2 NADH(2-) + (3S)-3-hydroxy-3-methylglutaryl-CoA(5-) <-> CoA + (R)-mevalonate + 2 NAD(+)  (intracellular)
   Genes: WSI_04450

5. Isopentenyl-diphosphate delta3-delta2-isomerase, EC 5.3.3.2
   Dimethylallyl diphosphate <-> Isopentenyl diphosphate  (intracellular)
   Genes: WSI_04445

6. ATP:(R)-5-diphosphomevalonate carboxy-lyase (adding ATP; isopentenyl-diphosphate-forming), EC 4.1.1.33
   H(+) + CO(2) + ADP + Isopentenyl diphosphate + phosphate <-> ATP + (R)-Mevalonate-5-diphosphate  (intracellular)
   Genes: WSI_04425

7. GPPSYN-RXN, EC 2.5.1.1, 2.5.1.10, 2.5.1.29
   Dimethylallyl diphosphate + Isopentenyl diphosphate <-> Geranyl diphosphate + diphosphate(3-)  (intracellular)
   Genes: WSI_04895

8. Geranyl-diphosphate:isopentenyl-diphosphate geranyltrans-transferase, EC 2.5.1.1, 2.5.1.10, 2.5.1.29
   Geranyl diphosphate + Isopentenyl diphosphate <-> diphosphate(3-) + Farnesyl diphosphate  (intracellular)
   Genes: WSI_04895

9. (2E,6E)-farnesyl-diphosphate:isopentenyl-diphosphate cistransferase (adding 8 isopentenyl units), EC 2.5.1.31
   Farnesyl diphosphate + 8 Isopentenyl diphosphate <-> 8 diphosphate(3-) + Undecaprenyl diphosphate  (intracellular)
   Genes: WSI_02095

10. (2E,6E)-farnesyl-diphosphate:isopentenyl-diphosphate farnesyltranstransferase (adding 5 isopentenyl units), EC 2.5.1.90
   Farnesyl diphosphate + 5 Isopentenyl diphosphate <-> 5 diphosphate(3-) + all-trans-Octaprenyl diphosphate  (intracellular)
   Genes: WSI_02210

Genes: WSI_04440, WSI_04430, WSI_04435, WSI_04450, WSI_04445, WSI_04425, WSI_04895, WSI_02095, WSI_02210

Subsystem: Terpenoid backbone biosynthesis